One subsystem of AGORA2 Lactococcus lactis subsp lactis CV56, a genome-scale metabolic model of Lactococcus lactis subsp lactis CV56, version 2.01: 4 reactions and 5 genes.
Reactions are grouped by the subsystem they have in other AGORA2 strains.

- Acetoacetate + ATP + CoA => Acetoacetyl-CoA + AMP + Diphosphate in the cytoplasm. Acetoacetyl Coenzyme A:Acetate Coa-Transferase (EC 6.2.1.16), encoded by CVCAS_RS08705 and unknown gene.
- 2-Oxobutanoate + CoA => Formate + Propanoyl-CoA in the cytoplasm. 2-Oxobutanoate formate lyase (EC 2.3.1.54), encoded by CVCAS_RS02990.
- phosphate + Propanoyl-CoA => CoA + Propanoyl phosphate in the cytoplasm. Phosphate acetyltransferase (EC 2.3.1.8), encoded by CVCAS_RS07970.
- ADP + Propanoyl phosphate <=> ATP + Propionate in the cytoplasm. Propionate kinase (EC 2.7.2.1), encoded by CVCAS_RS10195 or CVCAS_RS10190.

Subsystem: Propanoate metabolism